One subsystem of A_muciniphila (behzadk/ParaGEM), a genome-scale metabolic model of an organism or community that the file does not name: 7 reactions and 9 genes.
The model file names no subsystems; reactions are grouped by the subsystem or pathway that their identifiers have in BiGG, VMH, KEGG or MetaCyc, so a group may be only a fragment of its pathway.

- 3-Phospho-D-glycerate + NAD+ → 3-Phosphohydroxypyruvate + H+ + NADH in the cytosol. Phosphoglycerate dehydrogenase (EC 1.1.1.95), encoded by ACD04542_1.
- 3-Phosphohydroxypyruvate + L-Glutamate → 2-Oxoglutarate + O-Phospho-L-serine in the cytosol. Phosphoserine transaminase (EC 2.6.1.52), encoded by ACD04540_1.
- H2O + O-Phospho-L-serine → Phosphate + L-Serine in the cytosol. Phosphoserine phosphatase (L-serine) (EC 3.1.3.3), encoded by ACD04274_1.
- L-Serine + 5,6,7,8-Tetrahydrofolate ⇌ Glycine + H2O + 5,10-Methylenetetrahydrofolate in the cytosol. Glycine hydroxymethyltransferase, reversible (EC 2.1.2.1), encoded by ACD05450_1.
- Acetyl-CoA + Glycine ⇌ L-2-Amino-3-oxobutanoate + CoA in the cytosol. Glycine C-acetyltransferase (EC 2.3.1.37), encoded by ACD03922_1.
- L-Serine → Ammonium + Pyruvate in the cytosol. L-serine deaminase (EC 4.3.1.19), encoded by ACD04422_1 or ACD05093_1 or ACD05806_1.
- NAD+ + L-Threonine → L-2-Amino-3-oxobutanoate + H+ + NADH in the cytosol. L-threonine dehydrogenase (EC 1.1.1.103), encoded by ACD04076_1.

Genes: ACD05450_1, ACD03922_1, ACD04542_1, ACD04540_1, ACD04274_1, ACD04422_1, ACD05093_1, ACD05806_1, ACD04076_1

Subsystem: Glycine and Serine Metabolism